D-Glutamine and D-glutamate metabolism in Desulfomicrobium baculatum DSM 4028
Subsystem of 525897.5 (emmamglass/ProbioticsAndWomensHealth), a genome-scale metabolic model of Desulfomicrobium baculatum DSM 4028. It holds 4 reactions and 4 genes.
The model file names no subsystems; reactions are grouped by the subsystem or pathway that their identifiers have in BiGG, VMH, KEGG or MetaCyc, so a group may be only a fragment of its pathway.
Identifiers like dba:Dbac_2605 are KEGG genes, often of other species, which seem to stand in for this genome's matching genes.

- UDP-MurNAc + ATP + L-Alanine => UDP-N-acetylmuramoyl-L-alanine + ADP + Phosphate + H+ in the cytosol. UDP-N-acetylmuramate:L-alanine ligase (ADP-forming) (EC 6.3.2.8), encoded by dba:Dbac_2605.
- UDP-N-acetylmuramoyl-L-alanine + ATP + D-Glutamate => UDP-N-acetylmuramoyl-L-alanyl-D-glutamate + ADP + Phosphate + H+ in the cytosol. UDP-N-acetylmuramoyl-L-alanine:D-glutamate ligase(ADP-forming) (EC 6.3.2.9), encoded by dba:Dbac_2608.
- D-Glutamine + H2O => D-Glutamate + NH3 in the cytosol. D-Glutamine amidohydrolase (EC 3.5.1.2, 3.5.1.35, 3.5.1.38), encoded by hht:F506_08165.
- L-Glutamate <=> D-Glutamate in the cytosol. Glutamate Racemase (EC 5.1.1.3), encoded by dba:Dbac_1386.